Pathway: Biosynthesis of cofactors - Nipponia nippon (crested ibis)
KEGG pathway nni01240
Organism: Nipponia nippon (crested ibis) (Eukaryotes > Animals > Birds > other Neoaves)
Derived from the reference map by orthology, which does not show that the pathway is active here.
Class: Pathway map

[Ubiquinone biosynthesis, eukaryotes, 4-hydroxybenzoate + polyprenyl-PP => ubiquinone (module M00128, complete in this genome)]
(1) 4-Hydroxybenzoate + all-trans-Polyprenyl diphosphate => 4-Hydroxy-3-polyprenylbenzoate. all-trans-Polyprenyl diphosphate + 4-Hydroxybenzoate <=> 4-Hydroxy-3-polyprenylbenzoate + Diphosphate (R05000, EC 2.5.1.39). Catalysed by 4-hydroxybenzoate polyprenyltransferase: COQ2 (104014995).
(2) 4-Hydroxy-3-polyprenylbenzoate => 3,4-Dihydroxy-5-polyprenylbenzoate. 4-Hydroxy-3-polyprenylbenzoate + 2 Reduced [2Fe-2S] ferredoxin + Oxygen + 2 H+ <=> 3,4-Dihydroxy-5-polyprenylbenzoate + 2 Oxidized [2Fe-2S] ferredoxin + H2O (R08770, EC 1.14.15.45). Catalysed by 4-hydroxy-3-polyprenylbenzoate 5-hydroxylase / 2-methoxy-6-polyprenylphenol 4-hydroxylase: COQ6 (104021020).
(3) 3,4-Dihydroxy-5-polyprenylbenzoate => 3-Methoxy-4-hydroxy-5-polyprenylbenzoate. 3,4-Dihydroxy-5-polyprenylbenzoate + S-Adenosyl-L-methionine <=> 3-Methoxy-4-hydroxy-5-polyprenylbenzoate + S-Adenosyl-L-homocysteine (R08771, EC 2.1.1.114). Catalysed by polyprenyldihydroxybenzoate methyltransferase / 3-demethylubiquinol 3-O-methyltransferase: COQ3 (104021932).
(4) 3-Methoxy-4-hydroxy-5-polyprenylbenzoate => 2-Polyprenyl-6-methoxyphenol. 3-Methoxy-4-hydroxy-5-polyprenylbenzoate <=> 2-Polyprenyl-6-methoxyphenol + CO2 (R08772, EC 4.1.1.130). Catalysed by 4-hydroxy-3-methoxy-5-polyprenylbenzoate decarboxylase: COQ4 (104023249).
(5) 2-Polyprenyl-6-methoxyphenol => 2-Methoxy-6-all-trans-polyprenyl-1,4-benzoquinol. 2-Polyprenyl-6-methoxyphenol + 2 Reduced [2Fe-2S] ferredoxin + Oxygen + 2 H+ <=> 2-Methoxy-6-all-trans-polyprenyl-1,4-benzoquinol + 2 Oxidized [2Fe-2S] ferredoxin + H2O (R13426, EC 1.14.15.46). Catalysed by 4-hydroxy-3-polyprenylbenzoate 5-hydroxylase / 2-methoxy-6-polyprenylphenol 4-hydroxylase: COQ6.
(6) 2-Methoxy-6-all-trans-polyprenyl-1,4-benzoquinol => 5-Methoxy-2-methyl-3-(all-trans-polyprenyl)benzene-1,4-diol. S-Adenosyl-L-methionine + 2-Methoxy-6-all-trans-polyprenyl-1,4-benzoquinol <=> S-Adenosyl-L-homocysteine + 5-Methoxy-2-methyl-3-(all-trans-polyprenyl)benzene-1,4-diol (R09737, EC 2.1.1.201). Catalysed by 2-methoxy-6-polyprenyl-1,4-benzoquinol methylase: COQ5 (104011461).
(7) 5-Methoxy-2-methyl-3-(all-trans-polyprenyl)benzene-1,4-diol => 2-Polyprenyl-3-methyl-6-methoxy-1,4-benzoquinone. Reaction R13456. No gene is listed for this step.
(8) 2-Polyprenyl-3-methyl-6-methoxy-1,4-benzoquinone => 2-Polyprenyl-3-methyl-5-hydroxy-6-methoxy-1,4-benzoquinone. 2-Polyprenyl-3-methyl-6-methoxy-1,4-benzoquinone + NADH + Oxygen <=> 2-Polyprenyl-3-methyl-5-hydroxy-6-methoxy-1,4-benzoquinone + NAD+ + H2O (R13408, EC 1.14.13.253). Catalysed by 3-demethoxyubiquinone 3-hydroxylase (NADH): COQ7 (104015175).
(9) 2-Polyprenyl-3-methyl-5-hydroxy-6-methoxy-1,4-benzoquinone => Ubiquinone. 2-Polyprenyl-3-methyl-5-hydroxy-6-methoxy-1,4-benzoquinone + S-Adenosyl-L-methionine <=> Ubiquinone + S-Adenosyl-L-homocysteine (R08781, EC 2.1.1.64). Catalysed by polyprenyldihydroxybenzoate methyltransferase / 3-demethylubiquinol 3-O-methyltransferase: COQ3.

[Ascorbate biosynthesis, animals, glucose-1P => ascorbate (module M00129, complete in this genome)]
(1) D-Glucose 1-phosphate => UDP-glucose. UTP + D-Glucose 1-phosphate <=> Diphosphate + UDP-glucose (R00289, EC 2.7.7.9). Catalysed by UTP--glucose-1-phosphate uridylyltransferase: UGP2 (104014918).
(2) UDP-glucose => UDP-glucuronate. UDP-glucose + H2O + 2 NAD+ <=> UDP-glucuronate + 2 NADH + 2 H+ (R00286, EC 1.1.1.22). Catalysed by UDPglucose 6-dehydrogenase: UGDH (104009805).
(3) UDP-glucuronate => beta-D-Glucuronoside. UDP-glucuronate + ROH <=> UDP + beta-D-Glucuronoside (R01383, EC 2.4.1.17). Catalysed by glucuronosyltransferase: 104010044, 104010258, 104021146.
(4) beta-D-Glucuronoside => D-Glucuronate. H2O + beta-D-Glucuronoside <=> D-Glucuronate + Alcohol (R01478, EC 3.2.1.31). Catalysed by beta-glucuronidase: GUSB (104016092).
(5) D-Glucuronate => L-Gulonate. L-Gulonate + NADP+ <=> D-Glucuronate + NADPH + H+ (R01481, EC 1.1.1.2). Catalysed by alcohol dehydrogenase (NADP+): AKR1A1 (104015414).
(6) L-Gulonate => L-Gulono-1,4-lactone. L-Gulono-1,4-lactone + H2O <=> L-Gulonate (R02933, EC 3.1.1.17). Catalysed by gluconolactonase: 104019308, 104019309.
(7) L-Gulono-1,4-lactone => Ascorbate. L-Gulono-1,4-lactone + Oxygen <=> L-xylo-Hexulonolactone + Hydrogen peroxide (R03184, EC 1.1.3.8). Catalysed by L-gulonolactone oxidase: 104014769. Then: Ascorbate <=> L-xylo-Hexulonolactone (R00647). Non-enzymatic. Alternatively: L-Gulono-1,4-lactone + Oxygen <=> Ascorbate + Hydrogen peroxide (R10053, EC 1.1.3.8). Catalysed by L-gulonolactone oxidase: 104014769.

[Adenine ribonucleotide biosynthesis, IMP => ADP,ATP (module M00049, complete in this genome)]
(1) IMP => N6-(1,2-Dicarboxyethyl)-AMP. GTP + IMP + L-Aspartate <=> GDP + Orthophosphate + N6-(1,2-Dicarboxyethyl)-AMP (R01135, EC 6.3.4.4). Catalysed by adenylosuccinate synthase: ADSS2 (104011512), ADSS1 (104014533).
(2) N6-(1,2-Dicarboxyethyl)-AMP => AMP. N6-(1,2-Dicarboxyethyl)-AMP <=> Fumarate + AMP (R01083, EC 4.3.2.2). Catalysed by adenylosuccinate lyase: ADSL (104021629).
(3) AMP => ADP. ATP + AMP <=> 2 ADP (R00127, EC 2.7.4.3). Catalysed by adenylate kinase: AK4 (104009329), AK7 (104014830), AK5 (104015447), AK2 (104017754), AK1 (104023134), AK8 (104023278); adenylate kinase: AK6 (104022995); adenylate/nucleoside-diphosphate kinase: AK9 (104011154). Alternatively: Nucleoside triphosphate + AMP <=> NDP + ADP (R00333, EC 2.7.4.10). Catalysed by nucleoside-triphosphate--adenylate kinase: AK3 (104011731).
(4) ADP => ATP. ATP + NDP <=> ADP + Nucleoside triphosphate (R00331, EC 2.7.4.6). Catalysed by nucleoside-diphosphate kinase: NME3 (104011385), NME7 (104014149), 104020694, 104020695; adenylate/nucleoside-diphosphate kinase: AK9.

[Pyrimidine ribonucleotide biosynthesis, UMP => UDP/UTP,CDP/CTP (module M00052, complete in this genome)]
(1) UMP <=> UDP. ATP + UMP <=> ADP + UDP (R00158, EC 2.7.4.14). Catalysed by UMP-CMP kinase: CMPK1 (104015529); UMP-CMP kinase 2, mitochondrial: CMPK2 (104009161).
(2) UDP <=> UTP. ATP + UDP <=> ADP + UTP (R00156, EC 2.7.4.6). Catalysed by nucleoside-diphosphate kinase: NME3, NME7, 104020694, 104020695; adenylate/nucleoside-diphosphate kinase: AK9.
(3) UTP => CTP. ATP + UTP + Ammonia <=> ADP + Orthophosphate + CTP (R00571, EC 6.3.4.2). Catalysed by CTP synthase: CTPS1 (104015628), CTPS2 (104022527). Alternatively: ATP + UTP + L-Glutamine + H2O <=> ADP + Orthophosphate + CTP + L-Glutamate (R00573, EC 6.3.4.2). Catalysed by CTP synthase: CTPS1, CTPS2.
(4) CTP <=> CDP. ATP + CDP <=> ADP + CTP (R00570, EC 2.7.4.6). Catalysed by nucleoside-diphosphate kinase: NME3, NME7, 104020694, 104020695; adenylate/nucleoside-diphosphate kinase: AK9.

[C1-unit interconversion, eukaryotes (module M00141, complete in this genome)]
(1) Tetrahydrofolate => 5,10-Methylenetetrahydrofolate. 5,10-Methylenetetrahydrofolate + Glycine + H2O <=> Tetrahydrofolate + L-Serine (R00945, EC 2.1.2.1). Catalysed by glycine hydroxymethyltransferase: SHMT1 (104015125), SHMT2 (104015927).
(2) 5,10-Methylenetetrahydrofolate <=> 5,10-Methenyltetrahydrofolate. 5,10-Methylenetetrahydrofolate + NADP+ <=> 5,10-Methenyltetrahydrofolate + NADPH (R01220, EC 1.5.1.5). Catalysed by methylenetetrahydrofolate dehydrogenase (NADP+) / methenyltetrahydrofolate cyclohydrolase / formyltetrahydrofolate synthetase: MTHFD1 (104010143). Alternatively: 5,10-Methylenetetrahydrofolate + NAD+ <=> 5,10-Methenyltetrahydrofolate + NADH (R01218, EC 1.5.1.15). Catalysed by methylenetetrahydrofolate dehydrogenase(NAD+) / 5,10-methenyltetrahydrofolate cyclohydrolase: MTHFD2L (104015875), MTHFD2 (104019251).
(3) 5,10-Methenyltetrahydrofolate <=> 10-Formyltetrahydrofolate. 5,10-Methenyltetrahydrofolate + H2O <=> 10-Formyltetrahydrofolate + H+ (R01655, EC 3.5.4.9). Catalysed by methylenetetrahydrofolate dehydrogenase (NADP+) / methenyltetrahydrofolate cyclohydrolase / formyltetrahydrofolate synthetase: MTHFD1; methylenetetrahydrofolate dehydrogenase(NAD+) / 5,10-methenyltetrahydrofolate cyclohydrolase: MTHFD2L, MTHFD2.
(4) 10-Formyltetrahydrofolate => Tetrahydrofolate. Tetrahydrofolate + Formate + ATP <=> ADP + Orthophosphate + 10-Formyltetrahydrofolate (R00943, EC 6.3.4.3). Catalysed by methylenetetrahydrofolate dehydrogenase (NADP+) / methenyltetrahydrofolate cyclohydrolase / formyltetrahydrofolate synthetase: MTHFD1; monofunctional C1-tetrahydrofolate synthase, mitochondrial: MTHFD1L (104013796).

[Molybdenum cofactor biosynthesis, GTP => molybdenum cofactor (module M00880, complete in this genome)]
(1) GTP => (8S)-3',8-Cyclo-7,8-dihydroguanosine 5'-triphosphate. GTP + S-Adenosyl-L-methionine + Reduced acceptor <=> (8S)-3',8-Cyclo-7,8-dihydroguanosine 5'-triphosphate + 5'-Deoxyadenosine + L-Methionine + Acceptor (R09394, EC 4.1.99.22). Catalysed by GTP 3',8-cyclase / cyclic pyranopterin monophosphate synthase: MOCS1 (104021500).
(2) (8S)-3',8-Cyclo-7,8-dihydroguanosine 5'-triphosphate => Precursor Z. (8S)-3',8-Cyclo-7,8-dihydroguanosine 5'-triphosphate + H2O <=> Precursor Z + Diphosphate (R11372, EC 4.6.1.17). Catalysed by GTP 3',8-cyclase / cyclic pyranopterin monophosphate synthase: MOCS1.
(3) Precursor Z => Molybdopterin. Precursor Z + 2 Thiocarboxy-[sulfur-carrier protein] <=> Molybdopterin + 2 Sulfur-carrier protein (R09395, EC 2.8.1.12). Catalysed by molybdopterin synthase catalytic subunit: 104012502, 104018471.
(4) Molybdopterin => Adenylated molybdopterin. ATP + Molybdopterin <=> Diphosphate + Adenylated molybdopterin (R09726, EC 2.7.7.75). Catalysed by gephyrin: GPHN (104020411).
(5) Adenylated molybdopterin => Molybdoenzyme molybdenum cofactor. Adenylated molybdopterin + Molybdate <=> Molybdoenzyme molybdenum cofactor + AMP + H2O (R09735, EC 2.10.1.1). Catalysed by gephyrin: GPHN.

[Glutathione biosynthesis, glutamate => glutathione (module M00118, complete in this genome)]
(1) L-Glutamate => gamma-L-Glutamyl-L-cysteine. ATP + L-Glutamate + L-Cysteine <=> ADP + Orthophosphate + gamma-L-Glutamyl-L-cysteine (R00894, EC 6.3.2.2). Catalysed by glutamate---cysteine ligase catalytic subunit: GCLC (104014393); glutamate---cysteine ligase regulatory subunit: GCLM (104015595).
(2) gamma-L-Glutamyl-L-cysteine => Glutathione. ATP + gamma-L-Glutamyl-L-cysteine + Glycine <=> ADP + Orthophosphate + Glutathione (R00497, EC 6.3.2.3). Catalysed by glutathione synthase: GSS (104019925).

[Heme biosynthesis, plants and bacteria, glutamate => heme (module M00121, partly present)]
(1) L-Glutamate => L-Glutamyl-tRNA(Glu). tRNA(Glu) + L-Glutamate + ATP <=> L-Glutamyl-tRNA(Glu) + Diphosphate + AMP (R05578, EC 6.1.1.17). Catalysed by glutamyl-tRNA synthetase: EARS2 (104015283); bifunctional glutamyl/prolyl-tRNA synthetase: EPRS1 (104019706).
(2) L-Glutamyl-tRNA(Glu) => (S)-4-Amino-5-oxopentanoate. Reaction R04109. No gene is listed for this step.
(3) (S)-4-Amino-5-oxopentanoate => 5-Aminolevulinate. Reaction R02272. No gene is listed for this step.
(4) 5-Aminolevulinate => Porphobilinogen. 2 5-Aminolevulinate <=> Porphobilinogen + 2 H2O (R00036, EC 4.2.1.24). Catalysed by porphobilinogen synthase: ALAD (104022682).
(5) Porphobilinogen => Hydroxymethylbilane. 4 Porphobilinogen + H2O <=> Hydroxymethylbilane + 4 Ammonia (R00084, EC 2.5.1.61). Catalysed by hydroxymethylbilane synthase: HMBS (104016214).
(6) Hydroxymethylbilane => Uroporphyrinogen III. Hydroxymethylbilane <=> Uroporphyrinogen III + H2O (R03165, EC 4.2.1.75). Catalysed by uroporphyrinogen-III synthase: UROS (104022080).
(7) Uroporphyrinogen III => Coproporphyrinogen III. Uroporphyrinogen III <=> Coproporphyrinogen III + 4 CO2 (R03197, EC 4.1.1.37). Catalysed by uroporphyrinogen decarboxylase: UROD (104015547).
(8) Coproporphyrinogen III => Protoporphyrinogen IX. Coproporphyrinogen III + Oxygen <=> Protoporphyrinogen IX + 2 CO2 + 2 H2O (R03220, EC 1.3.3.3). Catalysed by coproporphyrinogen III oxidase: CPOX (104014155).
(9) Protoporphyrinogen IX => Protoporphyrin. Reaction R03222 or R09489 or R12605. No gene is listed for this step.
(10) Protoporphyrin => Heme. Protoporphyrin + Fe2+ <=> Heme + 2 H+ (R00310, EC 4.98.1.1). Catalysed by protoporphyrin/coproporphyrin ferrochelatase: FECH (104010847).

[De novo pyrimidine biosynthesis, glutamine (+ PRPP) => UMP (module M00051, partly present)]
(1) L-Glutamine => Carbamoyl phosphate. 2 ATP + L-Glutamine + HCO3- + H2O <=> 2 ADP + Orthophosphate + L-Glutamate + Carbamoyl phosphate (R00575, EC 6.3.5.5). Catalysed by carbamoyl-phosphate synthase / aspartate carbamoyltransferase / dihydroorotase: CAD (104009152).
(2) Carbamoyl phosphate => N-Carbamoyl-L-aspartate. Carbamoyl phosphate + L-Aspartate <=> Orthophosphate + N-Carbamoyl-L-aspartate (R01397, EC 2.1.3.2). Catalysed by carbamoyl-phosphate synthase / aspartate carbamoyltransferase / dihydroorotase: CAD.
(3) N-Carbamoyl-L-aspartate => (S)-Dihydroorotate. (S)-Dihydroorotate + H2O <=> N-Carbamoyl-L-aspartate (R01993, EC 3.5.2.3). Catalysed by carbamoyl-phosphate synthase / aspartate carbamoyltransferase / dihydroorotase: CAD.
(4) (S)-Dihydroorotate => Orotate. (S)-Dihydroorotate + Quinone <=> Orotate + Hydroquinone (R01868, EC 1.3.5.2). Catalysed by dihydroorotate dehydrogenase: DHODH (104023604).
(5) Orotate + 5-Phospho-alpha-D-ribose 1-diphosphate => Orotidine 5'-phosphate. Orotidine 5'-phosphate + Diphosphate <=> Orotate + 5-Phospho-alpha-D-ribose 1-diphosphate (R01870, EC 2.4.2.10). Catalysed by uridine monophosphate synthetase: UMPS (104020273).
(6) Orotidine 5'-phosphate => UMP. Orotidine 5'-phosphate <=> UMP + CO2 (R00965, EC 4.1.1.23). Catalysed by uridine monophosphate synthetase: UMPS.

[NAD biosynthesis, tryptophan => quinolinate => NAD (module M00912, partly present)]
(1) L-Tryptophan => L-Formylkynurenine. L-Tryptophan + Oxygen <=> L-Formylkynurenine (R00678, EC 1.13.11.11, 1.13.11.52). Catalysed by tryptophan 2,3-dioxygenase: TDO2 (104021241); indoleamine 2,3-dioxygenase: IDO2 (104016072).
(2) L-Formylkynurenine => L-Kynurenine. Reaction R01959. No gene is listed for this step.
(3) L-Kynurenine => 3-Hydroxy-L-kynurenine. L-Kynurenine + Oxygen + NADPH + H+ <=> 3-Hydroxy-L-kynurenine + NADP+ + H2O (R01960, EC 1.14.13.9). Catalysed by kynurenine 3-monooxygenase: KMO (104013640).
(4) 3-Hydroxy-L-kynurenine => 3-Hydroxyanthranilate. 3-Hydroxy-L-kynurenine + H2O <=> 3-Hydroxyanthranilate + L-Alanine (R02668, EC 3.7.1.3). Catalysed by kynureninase: KYNU (104009766).
(5) 3-Hydroxyanthranilate => 2-Amino-3-carboxymuconate semialdehyde. 3-Hydroxyanthranilate + Oxygen <=> 2-Amino-3-carboxymuconate semialdehyde (R02665, EC 1.13.11.6). Catalysed by 3-hydroxyanthranilate 3,4-dioxygenase: HAAO (104019689).
(6) 2-Amino-3-carboxymuconate semialdehyde => Quinolinate. Quinolinate + H2O <=> 2-Amino-3-carboxymuconate semialdehyde (R04293). Non-enzymatic.
(7) Quinolinate => Nicotinate D-ribonucleotide. Reaction R03348. No gene is listed for this step.
(8) Nicotinate D-ribonucleotide => Deamino-NAD+. ATP + Nicotinate D-ribonucleotide <=> Diphosphate + Deamino-NAD+ (R03005, EC 2.7.7.1, 2.7.7.18). Catalysed by nicotinamide mononucleotide adenylyltransferase: NMNAT1 (104008983), NMNAT2 (104011350), NMNAT3 (104023662).
(9) Deamino-NAD+ => NAD+. ATP + Deamino-NAD+ + L-Glutamine + H2O <=> AMP + Diphosphate + NAD+ + L-Glutamate (R00257, EC 6.3.5.1). Catalysed by NAD+ synthase (glutamine-hydrolysing): NADSYN1 (104009495).

[Lipoic acid biosynthesis, plants and bacteria, octanoyl-ACP => dihydrolipoyl-E2/H (module M00881, partly present)]
(1) Octanoyl-[acp] => [Lipoyl-carrier protein E2]-N6-octanoyl-L-lysine. Octanoyl-[acp] + Lipoyl-carrier protein E2 <=> [Lipoyl-carrier protein E2]-N6-octanoyl-L-lysine + Acyl-carrier protein (R12427, EC 2.3.1.181). Catalysed by lipoyltransferase 1: LIPT1 (104019328).
(2) [Lipoyl-carrier protein E2]-N6-octanoyl-L-lysine => Enzyme N6-(dihydrolipoyl)lysine. [Lipoyl-carrier protein E2]-N6-octanoyl-L-lysine + [Fe-S] cluster scaffold protein carrying a [4Fe-4S]2+ cluster + 2 S-Adenosyl-L-methionine + 2 Reduced [2Fe-2S] ferredoxin + 8 H+ <=> Enzyme N6-(dihydrolipoyl)lysine + [Fe-S] cluster scaffold protein + 2 Hydrogen sulfide + 4 Fe2+ + 2 L-Methionine + 2 5'-Deoxyadenosine + 2 Oxidized [2Fe-2S] ferredoxin (R12423, EC 2.8.1.8). Catalysed by lipoyl synthase: LIAS (104009819).
(3) From the substrate of step 1: Octanoyl-[acp] => [Glycine cleavage system H]-N6-octanoyl-L-lysine. Reaction R12428. No gene is listed for this step.
(4) [Glycine cleavage system H]-N6-octanoyl-L-lysine => Dihydrolipoylprotein. [Glycine cleavage system H]-N6-octanoyl-L-lysine + [Fe-S] cluster scaffold protein carrying a [4Fe-4S]2+ cluster + 2 S-Adenosyl-L-methionine + 2 Reduced [2Fe-2S] ferredoxin + 8 H+ <=> Dihydrolipoylprotein + [Fe-S] cluster scaffold protein + 2 Hydrogen sulfide + 4 Fe2+ + 2 L-Methionine + 2 5'-Deoxyadenosine + 2 Oxidized [2Fe-2S] ferredoxin (R12424, EC 2.8.1.8). Catalysed by lipoyl synthase: LIAS.

[Further reactions]
- Malonyl-[acp] methyl ester => 3-Ketoglutaryl-[acp] methyl ester. Malonyl-[acp] methyl ester + Malonyl-[acyl-carrier protein] <=> 3-Ketoglutaryl-[acp] methyl ester + CO2 + Acyl-carrier protein (R10115, EC 2.3.1.179). Catalysed by 3-oxoacyl-[acyl-carrier-protein] synthase II: OXSM (104013891).
- Glutaryl-[acp] methyl ester => 3-Ketopimeloyl-[acp] methyl ester. Glutaryl-[acp] methyl ester + Malonyl-[acyl-carrier protein] <=> 3-Ketopimeloyl-[acp] methyl ester + CO2 + Acyl-carrier protein (R10119, EC 2.3.1.179). Catalysed by 3-oxoacyl-[acyl-carrier-protein] synthase II: OXSM.
- Riboflavin => FMN. ATP + Riboflavin <=> ADP + FMN (R00549, EC 2.7.1.26). Catalysed by riboflavin kinase: 104008678, RFK (104020888).
- FMN => FAD. ATP + FMN <=> Diphosphate + FAD (R00161, EC 2.7.7.2). Catalysed by FAD synthetase: FLAD1 (104012375).
- 5-Methoxy-2-methyl-3-(all-trans-polyprenyl)benzene-1,4-diol => 3-Demethylubiquinol. 5-Methoxy-2-methyl-3-(all-trans-polyprenyl)benzene-1,4-diol + Reduced acceptor + Oxygen <=> 3-Demethylubiquinol + Acceptor + H2O (R12067, EC 1.14.99.60). Catalysed by 3-demethoxyubiquinol 3-hydroxylase: COQ7.
- Coproporphyrin III => Fe-coproporphyrin III. Fe-coproporphyrin III + 2 H+ <=> Coproporphyrin III + Fe2+ (R11329, EC 4.99.1.9). Catalysed by protoporphyrin/coproporphyrin ferrochelatase: FECH.
- D-Fructose 6-phosphate => D-Mannose 6-phosphate. D-Mannose 6-phosphate <=> D-Fructose 6-phosphate (R00772, EC 5.3.1.8). Catalysed by mannose-6-phosphate isomerase: MPI (104016805).
- D-Mannose 6-phosphate <=> D-Mannose 1-phosphate (R01818, EC 5.4.2.8). Catalysed by phosphomannomutase: PMM1 (104021702), PMM2 (104023441).
- D-Mannose 1-phosphate => GDP-mannose. GTP + D-Mannose 1-phosphate <=> Diphosphate + GDP-mannose (R00885, EC 2.7.7.13). Catalysed by mannose-1-phosphate guanylyltransferase: GMPPA (104010051), GMPPB (104023117).
- Glycine => 5-Aminolevulinate. Succinyl-CoA + Glycine <=> 5-Aminolevulinate + CoA + CO2 (R00830, EC 2.3.1.37). Catalysed by 5-aminolevulinate synthase: ALAS1 (104008696).
- Dihydropteroate => Dihydrofolate. ATP + Dihydropteroate + L-Glutamate <=> ADP + Orthophosphate + Dihydrofolate (R02237, EC 6.3.2.17). Catalysed by folylpolyglutamate synthase: FPGS (104023245).
- Dihydrofolate <=> Tetrahydrofolate. Tetrahydrofolate + NAD+ <=> Dihydrofolate + NADH + H+ (R00936, EC 1.5.1.3). Catalysed by dihydrofolate reductase: DHFR (104022996).
- Dihydrofolate <=> Tetrahydrofolate. Tetrahydrofolate + NADP+ <=> Dihydrofolate + NADPH + H+ (R00939, EC 1.5.1.3). Catalysed by dihydrofolate reductase: DHFR.
- 2-Oxo-3-hydroxy-4-phosphobutanoate <=> O-Phospho-4-hydroxy-L-threonine. O-Phospho-4-hydroxy-L-threonine + 2-Oxoglutarate <=> 2-Oxo-3-hydroxy-4-phosphobutanoate + L-Glutamate (R05085, EC 2.6.1.52). Catalysed by phosphoserine aminotransferase: PSAT1 (104020873).
- Pyridoxine phosphate => Pyridoxal phosphate. Pyridoxine phosphate + Oxygen <=> Hydrogen peroxide + Pyridoxal phosphate (R00278, EC 1.4.3.5). Catalysed by pyridoxamine 5'-phosphate oxidase: PNPO (104012291).
- (R)-4'-Phosphopantothenoyl-L-cysteine => Pantetheine 4'-phosphate. (R)-4'-Phosphopantothenoyl-L-cysteine <=> Pantetheine 4'-phosphate + CO2 (R03269, EC 4.1.1.36). Catalysed by phosphopantothenoylcysteine decarboxylase: PPCDC (104016725).
- Pantetheine 4'-phosphate => Dephospho-CoA. ATP + Pantetheine 4'-phosphate <=> Diphosphate + Dephospho-CoA (R03035, EC 2.7.7.3). Catalysed by phosphopantetheine adenylyltransferase / dephospho-CoA kinase: COASY (104009929).
- Thiamin monophosphate => Thiamine. Thiamin monophosphate + H2O <=> Thiamine + Orthophosphate (R02135, EC 3.1.3.1). Catalysed by alkaline phosphatase: ALPL (104011246), 104015645, 104015712.
- L-Valine <=> 3-Methyl-2-oxobutanoic acid. L-Valine + 2-Oxoglutarate <=> 3-Methyl-2-oxobutanoic acid + L-Glutamate (R01214, EC 2.6.1.42). Catalysed by branched-chain amino acid aminotransferase: BCAT1 (104012732).
- Pantothenate => D-4'-Phosphopantothenate. ATP + Pantothenate <=> ADP + D-4'-Phosphopantothenate (R03018, EC 2.7.1.33). Catalysed by type II pantothenate kinase: PANK1 (104013081), PANK3 (104016549), PANK2 (104018558).
- Dephospho-CoA => CoA. ATP + Dephospho-CoA <=> ADP + CoA (R00130, EC 2.7.1.24). Catalysed by phosphopantetheine adenylyltransferase / dephospho-CoA kinase: COASY.
- 3-Aminopropanal => beta-Alanine. 3-Aminopropanal + NAD+ + H2O <=> beta-Alanine + NADH + H+ (R00904, EC 1.2.1.3). Catalysed by aldehyde dehydrogenase (NAD+): 104012197, ALDH2 (104019353).
- Dihydrolipoylprotein => Enzyme N6-(dihydrolipoyl)lysine. Dihydrolipoylprotein + Lipoyl-carrier protein E2 <=> Glycine cleavage system H + Enzyme N6-(dihydrolipoyl)lysine (R12432, EC 2.3.1.204). Catalysed by lipoyltransferase 1: LIPT1.
- 7,8-Dihydroneopterin 3'-triphosphate => 7,8-Dihydroneopterin. 7,8-Dihydroneopterin 3'-triphosphate + 3 H2O <=> 7,8-Dihydroneopterin + 3 Orthophosphate (R04620, EC 3.1.3.1). Catalysed by alkaline phosphatase: ALPL, 104015645, 104015712.
- Vitamin K1 epoxide => Phylloquinone. Phylloquinone + Oxidized dithiothreitol + H2O <=> Vitamin K1 epoxide + Dithiothreitol (R03511, EC 1.17.4.4). Catalysed by vitamin-K-epoxide reductase (warfarin-sensitive): VKORC1L1 (104016793).
- Heme => Heme O. Heme + H2O + trans,trans-Farnesyl diphosphate <=> Heme O + Diphosphate (R07411, EC 2.5.1.141). Catalysed by heme o synthase: COX10 (104021332).
- Heme O => Heme A. Heme O + H2O + 2 Acceptor <=> Heme A + 2 Reduced acceptor (R07412, EC 1.17.99.9). Catalysed by heme a synthase: COX15 (104012812).
- GTP => 7,8-Dihydroneopterin 3'-triphosphate. GTP + H2O <=> 7,8-Dihydroneopterin 3'-triphosphate + Formate (R00424, EC 3.5.4.16). Catalysed by GTP cyclohydrolase IA: GCH1 (104019474).
- 7,8-Dihydroneopterin 3'-triphosphate => 6-Pyruvoyltetrahydropterin. 7,8-Dihydroneopterin 3'-triphosphate <=> 6-Pyruvoyltetrahydropterin + Triphosphate (R04286, EC 4.2.3.12). Catalysed by 6-pyruvoyltetrahydropterin/6-carboxytetrahydropterin synthase: PTS (104019043).
- 6-Pyruvoyltetrahydropterin => Tetrahydrobiopterin. Tetrahydrobiopterin + 2 NADP+ <=> 6-Pyruvoyltetrahydropterin + 2 NADPH + 2 H+ (R08208, EC 1.1.1.153). Catalysed by sepiapterin reductase: SPR (104019170).
- 2,3-Epoxymenaquinone => Menaquinone. 2,3-Epoxymenaquinone + Dithiothreitol <=> Menaquinone + Oxidized dithiothreitol + H2O (R09992, EC 1.17.4.4). Catalysed by vitamin-K-epoxide reductase (warfarin-sensitive): VKORC1L1.
- NAD+ => NADP+. ATP + NAD+ <=> ADP + NADP+ (R00104, EC 2.7.1.23). Catalysed by NAD+ kinase: NADK (104008944), NADK2 (104018637).
- Dihydrofolate <=> Folate. Dihydrofolate + NAD+ <=> Folate + NADH + H+ (R02235, EC 1.5.1.3). Catalysed by dihydrofolate reductase: DHFR.
- Folate => Tetrahydrofolate. Tetrahydrofolate + 2 NAD+ <=> Folate + 2 NADH + 2 H+ (R00937, EC 1.5.1.3). Catalysed by dihydrofolate reductase: DHFR.
- Tetrahydrofolate <=> THF-L-glutamate. ATP + Tetrahydrofolate + L-Glutamate <=> ADP + Orthophosphate + THF-L-glutamate (R00942, EC 6.3.2.17). Catalysed by folylpolyglutamate synthase: FPGS.
- Folate => Tetrahydrofolate. Tetrahydrofolate + 2 NADP+ <=> Folate + 2 NADPH + 2 H+ (R00940, EC 1.5.1.3). Catalysed by dihydrofolate reductase: DHFR.
- Dihydrofolate <=> Folate. Dihydrofolate + NADP+ <=> Folate + NADPH + H+ (R02236, EC 1.5.1.3). Catalysed by dihydrofolate reductase: DHFR.
- Enzyme N6-(dihydrolipoyl)lysine <=> Enzyme N6-(lipoyl)lysine. Enzyme N6-(dihydrolipoyl)lysine + NAD+ <=> Enzyme N6-(lipoyl)lysine + NADH + H+ (R07618, EC 1.8.1.4). Catalysed by dihydrolipoyl dehydrogenase: DLD (104010799).
- beta-Carotene => Retinal. beta-Carotene + Oxygen <=> 2 Retinal (R00032, EC 1.13.11.63). Catalysed by beta-carotene 15,15'-dioxygenase: BCO1 (104014550).
- Pyridoxal <=> Pyridoxal phosphate. Pyridoxal phosphate + H2O <=> Pyridoxal + Orthophosphate (R00173, EC 3.1.3.74). Catalysed by pyridoxal phosphate phosphatase PHOSPHO2: PHOSPHO2 (104009988).
- Pyridoxal <=> Pyridoxal phosphate. ATP + Pyridoxal <=> ADP + Pyridoxal phosphate (R00174, EC 2.7.1.35). Catalysed by pyridoxine kinase: PDXK (104020864).
- L-Methionine => S-Adenosyl-L-methionine. Orthophosphate + Diphosphate + S-Adenosyl-L-methionine <=> ATP + L-Methionine + H2O (R00177, EC 2.5.1.6). Catalysed by S-adenosylmethionine synthetase: MAT1A (104015130), MAT2B (104016545), 104017560, MAT2A (104023368).
- Nicotinate => Nicotinate D-ribonucleotide. Nicotinate D-ribonucleotide + Diphosphate + ADP + Orthophosphate <=> Nicotinate + 5-Phospho-alpha-D-ribose 1-diphosphate + ATP + H2O + H+ (R01724, EC 6.3.4.21). Catalysed by nicotinate phosphoribosyltransferase: NAPRT (104020614).
- Pyridoxine <=> Pyridoxine phosphate. ATP + Pyridoxine <=> ADP + Pyridoxine phosphate (R01909, EC 2.7.1.35). Catalysed by pyridoxine kinase: PDXK.
- Pyridoxine <=> Pyridoxine phosphate. Pyridoxine + Orthophosphate <=> Pyridoxine phosphate + H2O (R01911, EC 3.1.3.74). Catalysed by pyridoxal phosphate phosphatase PHOSPHO2: PHOSPHO2.
- Retinol <=> Retinal. Retinol + NAD+ <=> Retinal + NADH + H+ (R02124, EC 1.1.1.105). Catalysed by all-trans-retinol dehydrogenase (NAD+): SDR16C5 (104019745), 104019746.
- 3-(4-Hydroxyphenyl)pyruvate => Homogentisate. 3-(4-Hydroxyphenyl)pyruvate + Oxygen <=> Homogentisate + CO2 (R02521, EC 1.13.11.27). Catalysed by 4-hydroxyphenylpyruvate dioxygenase: HPD (104020778).
- L-Cysteine => [Enzyme]-S-sulfanylcysteine. [Enzyme]-cysteine + L-Cysteine <=> [Enzyme]-S-sulfanylcysteine + L-Alanine (R07460, EC 2.8.1.7). Catalysed by cysteine desulfurase: NFS1 (104020012).
- Retinol <=> Retinal. Retinol + NADP+ <=> Retinal + NADPH + H+ (R08379, EC 1.1.1.300). Catalysed by short-chain dehydrogenase/reductase 3: DHRS3 (104009010); retinol dehydrogenase 12: 104020414.
- 7,8-Dihydrobiopterin => Tetrahydrobiopterin. Tetrahydrobiopterin + NADP+ <=> 7,8-Dihydrobiopterin + NADPH + H+ (R11765, EC 1.5.1.3). Catalysed by dihydrofolate reductase: DHFR.
- THF-polyglutamate <=> THF-polyglutamate. ATP + THF-polyglutamate(n) + L-Glutamate <=> ADP + Orthophosphate + THF-polyglutamate(n+1) (R04241, EC 6.3.2.17). Catalysed by folylpolyglutamate synthase: FPGS.
- THF-polyglutamate => Tetrahydrofolate. THF-polyglutamate + (n-1) H2O <=> Tetrahydrofolate + (n-1) L-Glutamate (R04242, EC 3.4.19.9). Catalysed by gamma-glutamyl hydrolase: GGH (104010542).

[Modules complete in this genome]
- Ubiquinone biosynthesis, eukaryotes, 4-hydroxybenzoate + polyprenyl-PP => ubiquinone (M00128)
- Ascorbate biosynthesis, animals, glucose-1P => ascorbate (M00129)
- Adenine ribonucleotide biosynthesis, IMP => ADP,ATP (M00049)
- Pyrimidine ribonucleotide biosynthesis, UMP => UDP/UTP,CDP/CTP (M00052)
- C1-unit interconversion, eukaryotes (M00141)
- Glutathione biosynthesis, glutamate => glutathione (M00118)
- Tetrahydrobiopterin biosynthesis, GTP => BH4 (M00842)
- Molybdenum cofactor biosynthesis, GTP => molybdenum cofactor (M00880)
